Clostridium_pasteurianum_BC1_SEED_model (Waschina/gapseqEval): genome-scale metabolic model of Clostridium pasteurianum BC1
File GCF_000389635_1.sbml in the GitHub repository Waschina/gapseqEval.

The model has 1270 reactions, 1430 metabolites and 757 genes. Metabolites by compartment: cytosol_0 1260, extracellular_0 170.
The model file names no subsystems; reactions are grouped by the subsystem or pathway that their identifiers have in BiGG, VMH, KEGG or MetaCyc, so a group may be only a fragment of its pathway.

Subsystems (reactions, genes):
- Reactions with no subsystem: 364, 254
- Exchange and demand reactions: 89, 0
- Transport: 87, 89
- Purine metabolism: 57, 47
- Pyrimidine metabolism: 46, 39
- Porphyrin and chlorophyll metabolism: 27, 15
- Glycine, serine and threonine metabolism: 22, 33
- Cysteine and methionine metabolism: 21, 35
- Arginine and proline metabolism: 21, 17
- Glycolysis / Gluconeogenesis: 19, 33
- Phenylalanine, tyrosine and tryptophan biosynthesis: 19, 19
- Pentose and glucuronate interconversions: 16, 21
- Galactose metabolism: 15, 18
- Nicotinate and nicotinamide metabolism: 15, 16
- Folate biosynthesis: 14, 14
- Glyoxylate and dicarboxylate metabolism: 14, 16
- Histidine metabolism: 14, 15
- Alanine, aspartate and glutamate metabolism: 14, 24
- Ubiquinone and other terpenoid-quinone biosynthesis: 14, 16
- Terpenoid backbone biosynthesis: 13, 13
- Amino sugar and nucleotide sugar metabolism: 13, 15
- One carbon pool by folate: 12, 9
- Starch and sucrose metabolism: 11, 21
- Pantothenate and CoA biosynthesis: 11, 14
- Fatty acid biosynthesis: 11, 6
- Lysine biosynthesis: 10, 6
- Glycerophospholipid metabolism: 10, 10
- Pentose phosphate pathway: 9, 20
- Propanoate metabolism: 8, 13
- Riboflavin metabolism: 8, 6
- Vitamin B6 metabolism: 8, 4
- Pyruvate metabolism: 8, 19
- Thiamine metabolism: 7, 6
- Valine, leucine and isoleucine biosynthesis: 7, 7
- Fructose and mannose metabolism: 7, 9
- Naphthalene degradation: 7, 7
- Butanoate metabolism: 7, 9
- Peptidoglycan biosynthesis: 6, 6
- Primary bile acid biosynthesis: 6, 3
- Fatty acid elongation: 6, 3
- Anthocyanin biosynthesis: 6, 1
- Streptomycin biosynthesis: 5, 10
- Lysine degradation: 5, 4
- Citrate cycle (TCA cycle): 5, 8
- Glycerolipid metabolism: 5, 13
- Phenylalanine metabolism: 5, 8
- Valine, leucine and isoleucine degradation: 5, 3
- Sphingolipid metabolism: 4, 3
- Benzoate degradation: 4, 4
- Taurine and hypotaurine metabolism: 4, 5
- Phenylpropanoid biosynthesis: 4, 1
- Atrazine degradation: 4, 3
- Retinol metabolism: 4, 7
- D-Glutamine and D-glutamate metabolism: 4, 3
- Nitrogen metabolism: 4, 11
- beta-Alanine metabolism: 4, 6
- Glutathione metabolism: 4, 9
- Limonene and pinene degradation: 3, 2
- Methane metabolism: 3, 8
- Ascorbate and aldarate metabolism: 3, 4
- Geraniol degradation: 3, 1
- Xylene degradation: 3, 3
- Carbon fixation in photosynthetic organisms: 3, 10
- D-Alanine metabolism: 3, 10
- Tyrosine metabolism: 3, 8
- Polycyclic aromatic hydrocarbon degradation: 3, 2
- Chloroalkane and chloroalkene degradation: 3, 8
- Drug metabolism - cytochrome P450: 3, 6
- Tropane, piperidine and pyridine alkaloid biosynthesis: 2, 2
- Phosphonate and phosphinate metabolism: 2, 2
- Fatty Acid Degradation: 2, 9
- Steroid biosynthesis: 2, 1
- Ether lipid metabolism: 2, 1
- Cyanoamino acid metabolism: 2, 2
- Aminobenzoate degradation: 2, 2
- superpathway of chorismate metabolism: 2, 2
- Inositol phosphate metabolism: 2, 3
- Tryptophan metabolism: 2, 1
- Biotin metabolism: 2, 2
- adenosylcobalamin biosynthesis II (aerobic): 2, 1
- Carotenoid biosynthesis: 2, 1
- Glycosphingolipid biosynthesis - ganglio series: 2, 2
- Zeatin biosynthesis: 2, 1
- long-chain fatty acid activation: 2, 2
- Drug metabolism - other enzymes: 2, 2
- Biosynthesis of siderophore group nonribosomal peptides: 1, 3
- S-adenosyl-L-methionine cycle I: 1, 1
- superpathway of purines degradation in plants: 1, 2
- homospermidine biosynthesis: 1, 1
- Ethylbenzene degradation: 1, 1
- (aminomethyl)phosphonate degradation: 1, 1
- 2-deoxy-D-glucose 6-phosphate degradation: 1, 1
- pyruvate fermentation to opines: 1, 1
- Carbon fixation pathways in prokaryotes: 1, 1
- poly(ribitol phosphate) wall teichoic acid biosynthesis I (B. subtilis): 1, 1
- Sulfur metabolism: 1, 2
- fructan biosynthesis: 1, 1
- glycerol degradation I: 1, 1
- citrate lyase activation: 1, 1
- Isoquinoline alkaloid biosynthesis: 1, 1
- Clavulanic acid biosynthesis: 1, 2
- acetyl-CoA fermentation to butanoate II: 1, 1
- Synthesis and degradation of ketone bodies: 1, 1
- succinoglycan biosynthesis: 1, 3
- Indole alkaloid biosynthesis: 1, 1
- DDT degradation: 1, 1
- superoxide radicals degradation: 1, 3
- Flavone and flavonol biosynthesis: 1, 1
- rubber biosynthesis: 1, 4
- sophoraflavanone G biosynthesis: 1, 1
- galactitol degradation: 1, 1
- glycerol degradation V: 1, 1
- molybdenum cofactor biosynthesis: 1, 4
- superpathway of phospholipid biosynthesis II (plants): 1, 1
- ATP biosynthesis: 1, 5
- Dioxin degradation: 1, 1
- Lipopolysaccharide biosynthesis: 1, 1
- superpathway of methylglyoxal degradation: 1, 1
- aerobic respiration I (cytochrome c): 1, 1
- 4-hydroxyphenylacetate degradation: 1, 1
- dibenzothiophene desulfurization: 1, 4
- lactose degradation II: 1, 1
- ophiobolin F biosynthesis: 1, 1
- Selenocompound metabolism: 1, 1
- Metabolism of xenobiotics by cytochrome P450: 1, 6
- vicianin bioactivation: 1, 6
- L-lysine biosynthesis V: 1, 1
- Sesquiterpenoid and triterpenoid biosynthesis: 1, 1
- sedoheptulose bisphosphate bypass: 1, 3
- pyruvate fermentation to ethanol II: 1, 1
- C5-Branched dibasic acid metabolism: 1, 1
- L-cysteine degradation III: 1, 1
- Monoterpenoid biosynthesis: 1, 1
- 2'-deoxymugineic acid phytosiderophore biosynthesis: 1, 5
- superpathway of pentose and pentitol degradation: 1, 1
- enterobacterial common antigen biosynthesis: 1, 0
- L-leucine degradation I: 1, 0
- L-isoleucine degradation I: 1, 0
- L-lysine biosynthesis I: 1, 0

Biomass reaction GramPositiveBiomass auto biomass: 0.270429 L-Isoleucine + 0.00180606 Isoheptadecanoyllipoteichoic acid (n=24), linked, glucose substituted + 0.00180606 Peptidoglycan polymer (n subunits) + 0.113498 L-Methionine + 0.34746 L-Leucine + 0.0282247 UTP + 0.00793966 Siroheme + 0.0424026 GTP + 0.323695 L-Lysine + 0.00793966 Riboflavin + 0.261005 L-Glutamine + 0.00180606 glycerol teichoic acid (n=45), linked, glucose substituted + 0.00180606 Isoheptadecanoyllipoteichoic acid (n=24), linked, unsubstituted + 0.00793966 Sulfate + 0.00180606 Stearoyllipoteichoic acid (n=24), linked, glucose substituted + 0.11104 L-Tyrosine + 0.00793966 GSH + 0.00793966 Spermidine + 0.261005 L-Glutamate + 0.00793966 Ubiquinone-8 + 0.00180606 glycerol teichoic acid (n=45), linked, unsubstituted + 0.00793966 Putrescine + 0.00793966 Menaquinone 8 + 0.00858713 Isoheptadecanoylcardiolipin (B. subtilis) + 0.00793966 ACP + 0.00793966 Cl- + 0.176189 L-Phenylalanine + 0.307716 L-Valine + 0.00180606 Anteisoheptadecanoyllipoteichoic acid (n=24), linked, D-alanine substituted + 0.00793966 2-Demethylmenaquinone 8 + 0.193398 L-Arginine + 0.00793966 Mn2+ + 0.00858713 Diisoheptadecanoylphosphatidylglycerol + 0.00793966 Ca2+ + 0.00822007 dGTP + 0.00793966 Fe2+ + 0.00180606 Stearoyllipoteichoic acid (n=24), linked, unsubstituted + 0.216753 L-Serine + 0.0186587 TTP + 0.00180606 Stearoyllipoteichoic acid (n=24), linked, N-acetyl-D-glucosamine + 0.00858713 Dianteisoheptadecanoylphosphatidylethanolamine + 0.00858713 Dianteisoheptadecanoylphosphatidylglycerol + 0.00180606 Isoheptadecanoyllipoteichoic acid (n=24), linked, N-acetyl-D-glucosamine + DNA replication + 0.00180606 glycerol teichoic acid (n=45), linked, D-ala substituted + 0.148326 L-Aspartate + Protein biosynthesis + 0.00858713 phosphatidylethanolamine dioctadecanoyl + 0.00858713 Phosphatidylglycerol dioctadecanoyl + 41.2914 ATP + 0.00858713 Diisoheptadecanoylphosphatidylethanolamine + 0.00858713 Stearoylcardiolipin (B. subtilis) + 0.00180606 tcam + 0.409331 Glycine + 0.0186587 dATP + 0.00793966 K+ + 0.186842 L-Threonine + 0.056954 L-Cysteine + 0.00793966 Co2+ + 0.00822007 dCTP + 0.00793966 NAD + 0.00793966 Heme + 0.267561 L-Alanine + 0.00793966 CoA + 41.257 H+ + 0.0261242 CTP + 0.00180606 Anteisoheptadecanoyllipoteichoic acid (n=24), linked, glucose substituted + 0.00793966 Zn2+ + 0.00793966 TPP + 0.00793966 Pyridoxal phosphate + 0.00180606 Bactoprenyl diphosphate + 0.00793966 10-Formyltetrahydrofolate + 0.00793966 Tetrahydrofolate + 0.00858713 Anteisoheptadecanoylcardiolipin (B. subtilis) + 0.00793966 NADP + 0.0819482 L-Histidine + 0.00793966 Mg + 0.148326 L-Asparagine + 0.00180606 Isoheptadecanoyllipoteichoic acid (n=24), linked, D-alanine substituted + RNA transcription + 0.00793966 Cu2+ + 0.00793966 5-Methyltetrahydrofolate + 0.00180606 Stearoyllipoteichoic acid (n=24), linked, D-alanine substituted + 0.00793966 S-Adenosyl-L-methionine + 0.00793966 FAD + 0.00180606 Anteisoheptadecanoyllipoteichoic acid (n=24), linked, unsubstituted + 0.00793966 fe3 + 0.00180606 Anteisoheptadecanoyllipoteichoic acid (n=24), linked, N-acetyl-D-glucosamine + 0.161028 L-Proline + 0.0544956 L-Tryptophan + 0.00793966 Calomide => 0.00722423 Peptidoglycan polymer (n-1 subunits) + 0.00793966 apo-ACP + 41.2491 Phosphate + 41.257 ADP + 0.00793966 Dimethylbenzimidazole + 0.00793966 Cobinamide + Biomass + 45.354 H2O + 0.184904 PPi